Organism: Homo sapiens
Category: Metabolic

Description:
A triglyceride (TG, triacylglycerol, TAG, or triacylglyceride) is an ester derived from glycerol and three fatty acids. Triglycerides are the main constituents of body fat in humans and other animals, as well as vegetable fat. They are also present in the blood to enable the bidirectional transference of adipose fat and blood glucose from the liver, and are a major component of human skin oils. (Wikipedia) De novo biosynthesis of triglycerides is also known as the phosphatidic acid pathway, and it is mainly associated with the liver and adipose tissue. All membrane-localized enzymes are coloured dark green in the image. First, dihydroxyacetone phosphate (or glycerone phosphate) from glycolysis is used by the cytosolic enzyme glycerol-3-phosphate dehydrogenase [NAD(+)] to synthesize sn-glycerol 3-phosphate. Second, the mitochondrial outer membrane enzyme glycerol-3-phosphate acyltransferase esterifies an acyl-group to the sn-1 position of sn-glycerol 3-phosphate to form 1-acyl-sn-glycerol 3-phosphate (lysophosphatidic acid or LPA). The next three steps are localized to the endoplasmic reticulum membrane. The enzyme 1-acyl-sn-glycerol-3-phosphate acyltransferase converts LPA into phosphatidic acid (1,2-diacyl-sn-glycerol 3-phosphate) by esterifying an acyl-group to the sn-2 position of the glycerol backbone. Next, magnesium-dependent phosphatidate phosphatase catalyzes the conversion of phosphatidic acid into diacylglycerol. Last, the enzyme diacylglycerol O-acyltransferase synthesizes triacylglycerol from diacylglycerol and a fatty acyl-CoA.

Proteins:
Glycerol-3-phosphate acyltransferase 1, mitochondrial (GPAM, Q9HCL2); Glycerol-3-phosphate dehydrogenase [NAD(+)], cytoplasmic (GPD1, P21695); 1-acyl-sn-glycerol-3-phosphate acyltransferase alpha (AGPAT1, Q99943); Diacylglycerol O-acyltransferase 1 (DGAT1, O75907); Phosphatidate phosphatase LPIN1 (LPIN1, Q14693)

Metabolites:
Coenzyme A; DG(i-24:0/i-14:0/0:0); Dihydroxyacetone phosphate; Glycerol 3-phosphate; Hydrogen Ion; Isoeicosanoyl-CoA; Isotetracosanoyl-CoA; Isotetradecanoyl-CoA; LPA(i-24:0/0:0); NAD; NADH; PA(i-24:0/i-14:0); Phosphate; TG(i-24:0/i-14:0/i-20:0); Water

Reactions and transport:
1. NADH + Dihydroxyacetone phosphate + Hydrogen Ion => NAD + Glycerol 3-phosphate; enzyme: Glycerol-3-phosphate dehydrogenase [NAD(+)], cytoplasmic (GPD1)
2. Isotetracosanoyl-CoA + Glycerol 3-phosphate => Coenzyme A + LPA(i-24:0/0:0); enzyme: Glycerol-3-phosphate acyltransferase 1, mitochondrial (GPAM)
3. LPA(i-24:0/0:0) + Isotetradecanoyl-CoA => Coenzyme A + PA(i-24:0/i-14:0); enzyme: 1-acyl-sn-glycerol-3-phosphate acyltransferase alpha (AGPAT1)
4. Water + PA(i-24:0/i-14:0) => DG(i-24:0/i-14:0/0:0) + Phosphate; enzyme: Phosphatidate phosphatase LPIN1 (LPIN1)
5. Isoeicosanoyl-CoA + DG(i-24:0/i-14:0/0:0) => Coenzyme A + TG(i-24:0/i-14:0/i-20:0); enzyme: Diacylglycerol O-acyltransferase 1 (DGAT1)

Linked pathways:
Glycolysis via Dihydroxyacetone phosphate

References:
PMID 18238778, PMID 21873652, PMID 16214399, PMID 8944226, PMID 24549054, PMID 7772607, PMID 14702039, PMID 17974005

Pathway: De Novo Triacylglycerol Biosynthesis TG(i-24:0/i-14:0/i-20:0) (SMP0043056, PW043960)